Dioxin degradation in Streptococcus thermophilus (strain ATCC BAA-491 / LMD-9)
Subsystem of Path2Models BMID000000140502, a genome-scale metabolic model of Streptococcus thermophilus (strain ATCC BAA-491 / LMD-9). It holds 2 reactions and 1 gene.
The model assigns no subsystems; reactions are grouped by the KEGG pathway of their KEGG reaction, so a group may be only a fragment of its pathway. Arrows are two-way because the pipeline did not curate directions.

1. acetaldehyde:NAD+ oxidoreductase (CoA-acetylating) (MNXR353_i), EC 1.2.1.10
   H(+) + NADH(2-) + acetyl-CoA(4-) ⇌ CoA + acetaldehyde + NAD(+)  (intracellular)

2. R03966 (MNXR59574_i), EC 5.3.2.-, 5.3.2.6
   (3E)-2-oxohex-3-enedioate ⇌ (3E)-2-oxohex-3-enedioate  (intracellular)
   Genes: STER_1084